Organism: Bos taurus
Category: Metabolite Pathway / Metabolic
Propagated by homology from SMP0039165

Description:
A triglyceride (TG, triacylglycerol, TAG, or triacylglyceride) is an ester derived from glycerol and three fatty acids. Triglycerides are the main constituents of body fat in humans and other animals, as well as vegetable fat. They are also present in the blood to enable the bidirectional transference of adipose fat and blood glucose from the liver, and are a major component of human skin oils (Wikipedia). De novo biosynthesis of triglycerides is also known as the phosphatidic acid pathway, and it is mainly associated with the liver and adipose tissue. All membrane-localized enzymes are coloured dark green in the image. First, dihydroxyacetone phosphate (or glycerone phosphate) from glycolysis is used by the cytosolic enzyme glycerol-3-phosphate dehydrogenase [NAD(+)] to synthesize sn-glycerol 3-phosphate. Second, the mitochondrial outer membrane enzyme glycerol-3-phosphate acyltransferase esterifies an acyl-group to the sn-1 position of sn-glycerol 3-phosphate to form 1-acyl-sn-glycerol 3-phosphate (lysophosphatidic acid or LPA). The next three steps are localized to the endoplasmic reticulum membrane. The enzyme 1-acyl-sn-glycerol-3-phosphate acyltransferase converts LPA into phosphatidic acid (1,2-diacyl-sn-glycerol 3-phosphate) by esterifying an acyl-group to the sn-2 position of the glycerol backbone. Next, magnesium-dependent phosphatidate phosphatase catalyzes the conversion of phosphatidic acid into diacylglycerol. Last, the enzyme diacylglycerol O-acyltransferase synthesizes triacylglycerol from diacylglycerol and a fatty acyl-CoA.

Reactions and transport:
1. NADH + Dihydroxyacetone phosphate + Hydrogen Ion => NAD + Glycerol 3-phosphate; catalyst: Glycerol-3-phosphate dehydrogenase [NAD(+)], cytoplasmic (GPD1)
2. Anteisopentacosanoyl-CoA + Glycerol 3-phosphate => Coenzyme A + LPA(a-25:0/0:0); catalyst: Dihydroxyacetone phosphate acyltransferase (GNPAT)
3. Transport: LPA(a-25:0/0:0) [Mitochondrial Outer Membrane] => LPA(a-25:0/0:0) [Endoplasmic Reticulum Membrane]
4. LPA(a-25:0/0:0) + Anteisopentadecanoyl-CoA => Coenzyme A + PA(a-25:0/a-15:0); catalyst: 1-acyl-sn-glycerol-3-phosphate acyltransferase alpha (AGPAT1)
5. Water + PA(a-25:0/a-15:0) => DG(a-25:0/a-15:0/0:0) + Phosphate; catalyst: Lipin 1 (LPIN1)
6. Isononadecanoyl-CoA + DG(a-25:0/a-15:0/0:0) => Coenzyme A + TG(a-25:0/a-15:0/i-19:0); catalyst: Diacylglycerol O-acyltransferase 1 (DGAT1)

Linked pathways:
Glycolysis via Dihydroxyacetone phosphate

Proteins:
Glycerol-3-phosphate dehydrogenase [NAD(+)], cytoplasmic (GPD1, Q5EA88); Dihydroxyacetone phosphate acyltransferase (GNPAT, A4IF87); Lipin 1 (LPIN1, E1BPE8); Diacylglycerol O-acyltransferase 1 (DGAT1, Q8MK44); 1-acyl-sn-glycerol-3-phosphate acyltransferase alpha (AGPAT1, Q95JH2)

Metabolites:
Anteisopentacosanoyl-CoA; Anteisopentadecanoyl-CoA; Coenzyme A; DG(a-25:0/a-15:0/0:0); Dihydroxyacetone phosphate; Glycerol 3-phosphate; Hydrogen Ion; Isononadecanoyl-CoA; LPA(a-25:0/0:0); NAD; NADH; PA(a-25:0/a-15:0); Phosphate; TG(a-25:0/a-15:0/i-19:0); Water

References:
PMID 8944226, PMID 16305752, PMID 11860120, PMID 19393038, PMID 11827942, PMID 12077321

Pathway: De Novo Triacylglycerol Biosynthesis TG(a-25:0/a-15:0/i-19:0) (SMP0110824, PW111867)